Glycine, serine and threonine metabolism in Olsenella sp. oral taxon 807
Subsystem of 712411.0 (lanl/friendlyNets), a genome-scale metabolic model of Olsenella sp. oral taxon 807. It holds 16 reactions and 15 genes.
The model file names no subsystems; reactions are grouped by the subsystem or pathway that their identifiers have in BiGG, VMH, KEGG or MetaCyc, so a group may be only a fragment of its pathway.

- ATP + L-Aspartate <=> 4-Phospho-L-aspartate + ADP in the cytosol. ATP:L-aspartate 4-phosphotransferase (EC 2.7.2.4), encoded by WP_050343027.1.
- NADPH + H+ + 4-Phospho-L-aspartate => NADP + Phosphate + L-Aspartate4-semialdehyde in the cytosol. L-Aspartate-4-semialdehyde:NADP+ oxidoreductase (phosphorylating) (EC 1.2.1.11), encoded by WP_050343028.1.
- L-Homoserine + NAD <=> NADH + H+ + L-Aspartate4-semialdehyde in the cytosol. L-Homoserine:NAD+ oxidoreductase (EC 1.1.1.3), encoded by WP_050343025.1.
- NADP + L-Homoserine <=> NADPH + H+ + L-Aspartate4-semialdehyde in the cytosol. L-Homoserine:NADP+ oxidoreductase (EC 1.1.1.3), encoded by WP_050343025.1.
- Glycerate + ATP => 3-Phosphoglycerate + ADP + H+ in the cytosol. ATP:(R)-glycerate 3-phosphotransferase (EC 2.7.1.31), encoded by WP_050340821.1.
- NAD + 3-Phosphoglycerate <=> 3-Phosphonooxypyruvate + NADH + H+ in the cytosol. 3-Phospho-D-glycerate:NAD+ 2-oxidoreductase (EC 1.1.1.95), encoded by WP_253273155.1 or WP_050342755.1 or WP_050341071.1.
- 2-Oxoglutarate + phosphoserine <=> L-Glutamate + 3-Phosphonooxypyruvate in the cytosol. 3-Phosphoserine:2-oxoglutarate aminotransferase (EC 2.6.1.52), encoded by WP_050341073.1.
- 5-10-Methylenetetrahydrofolate + H2O + Glycine <=> Tetrahydrofolate + L-Serine in the cytosol. 5,10-Methylenetetrahydrofolate:glycine hydroxymethyltransferase (EC 2.1.2.1), encoded by WP_157051528.1.
- L-Serine => Pyruvate + NH3 in the cytosol. L-serine ammonia-lyase (EC 4.2.1.13, 4.3.1.17, 4.3.1.19), encoded by WP_050344681.1.
- L-Serine + Indoleglycerol phosphate => H2O + L-Tryptophan + Glyceraldehyde3-phosphate in the cytosol. L-serine hydro-lyase [adding 1-C-(indol-3-yl)glycerol 3-phosphate; L-tryptophan and glyceraldehyde-3-phosphate-forming] (EC 4.2.1.20), encoded by WP_050343442.1 and WP_216597307.1.
- L-Serine + Homocysteine => H2O + (2R)-2-azaniumyl-4-{[(2R)-2-azaniumyl-2-carboxylatoethyl]sulfanyl}butanoate in the cytosol. L-serine hydro-lyase (adding homocysteine; L-cystathionine-forming) (EC 4.2.1.22), no gene assigned.
- ATP + L-Homoserine => O-Phospho-L-homoserine + ADP + H+ in the cytosol. ATP:L-homoserine O-phosphotransferase (EC 2.7.1.39), encoded by WP_050343021.1.
- H2O + O-Phospho-L-homoserine => Phosphate + L-Threonine in the cytosol. O-phospho-L-homoserine phosphate-lyase (adding water;L-threonine-forming) (EC 4.2.3.1, 4.2.99.2), encoded by WP_157051353.1.
- L-Threonine => 2-Oxobutyrate + NH3 in the cytosol. L-threonine ammonia-lyase (2-oxobutanoate-forming) (EC 4.3.1.19), encoded by WP_050344681.1.
- phosphoserine + H2O => Phosphate + L-Serine in the cytosol. O-phospho-L-serine phosphohydrolase (EC 3.1.3.3), encoded by WP_050341689.1.
- Glycine + H+ + Succinyl-CoA => CoA + CO2 + 5-Aminolevulinate in the cytosol. Succinyl-CoA:glycine C-succinyl-transferase(decarboxylating) (EC 2.3.1.37), no gene assigned.